One subsystem of AGORA2 Shigella flexneri 2a str 301, a genome-scale metabolic model of Shigella flexneri 2a str 301, version 2.01: 7 reactions and 9 genes.

- ATP + GTP + H2O + sulfate => 5-adenylyl sulfate(2-) + GDP + phosphate + Diphosphate in the cytosol. Sulfate adenyltransferase (EC 2.7.7.4), encoded by cysN and cysD.
- 2-Oxoglutarate + O2 + Taurine => Aminoacetaldehyde + CO2 + H+ + Sulfite + Succinate in the cytosol. Taurine dioxygenase (EC 1.14.11.17), encoded by tauD.
- 5 H+ + 3 NADPH + Sulfite => 3 H2O + Hydrogen sulfide + 3 NADP+ in the cytosol. sulfite reductase (NADPH2) (EC 1.8.1.2), encoded by 198214.7.3307_14.peg or 198214.7.3308_15.peg.
- hydrogen cyanide + thiosulfate(2-) <=> H+ + Sulfite + thiocyanate in the cytosol. Thiosulfate Sulfurtransferase (EC 2.8.1.1), encoded by glpE.
- Reduced FMN + O2 + Taurine => Aminoacetaldehyde + FMN + H2O + H+ + Sulfite in the cytosol. FMN-dependent monooxygenase taurine, encoded by ycbN.
- H2O + Phosphoadenosine phosphosulfate + Reduced thioredoxin => AMP + 2 H+ + phosphate + Sulfite + Oxidized thioredoxin in the cytosol. AMP,sulfite:thioredoxin-disulfide oxidoreductase(adenosine-5-phosphosulfate-forming) (EC 1.8.4.10), encoded by unknown gene and cysH.
- H+ + NADPH + Oxidized thioredoxin <=> NADP+ + Reduced thioredoxin in the cytosol. Thioredoxin reductase (EC 1.8.1.9), encoded by trxB.

Subsystem: Sulfur metabolism